One subsystem of KBase model GCF_000196835.1, a genome-scale metabolic model of Amycolatopsis mediterranei U32: 3 reactions and 3 genes.
The model file names no subsystems; reactions are grouped by the subsystem or pathway that their identifiers have in BiGG, VMH, KEGG or MetaCyc, so a group may be only a fragment of its pathway.

1. UDP-N-acetylmuramate:L-alanine ligase (ADP-forming), EC 6.3.2.8
   ATP + L-Alanine + UDP-MurNAc → ADP + Phosphate + H+ + UDP-N-acetylmuramoyl-L-alanine  (cytosol)
   Genes: AMED_6250

2. UDP-N-acetylmuramoyl-L-alanine:D-glutamate ligase(ADP-forming), EC 6.3.2.9
   ATP + D-Glutamate + UDP-N-acetylmuramoyl-L-alanine → ADP + Phosphate + H+ + UDP-N-acetylmuramoyl-L-alanyl-D-glutamate  (cytosol)
   Genes: AMED_6253

3. glutamate racemase, EC 5.1.1.3
   L-Glutamate ⇌ D-Glutamate  (cytosol)
   Genes: AMED_7706

Subsystem: D-Glutamine and D-glutamate metabolism